# Fatty acid metabolism - Kaustia mangrovi
KEGG pathway kmn01212
Organism: Kaustia mangrovi (Prokaryotes > Bacteria > Alphaproteobacteria > Kaustia)
Derived from the reference map by orthology, which does not show that the pathway is active here.
Class: Pathway map

Fatty acid biosynthesis, elongation (module M00083, complete in this genome):
1) Acetyl-[acyl-carrier protein] + Malonyl-[acyl-carrier protein] => Acetoacetyl-[acp]. Acetyl-[acyl-carrier protein] + Malonyl-[acyl-carrier protein] <=> Acetoacetyl-[acp] + CO2 + Acyl-carrier protein (R04355, EC 2.3.1.179, 2.3.1.41). Catalysed by 3-oxoacyl-[acyl-carrier-protein] synthase I: fabB (HW532_12520); 3-oxoacyl-[acyl-carrier-protein] synthase II: fabF (HW532_19515).
2) Acetoacetyl-[acp] => (3R)-3-Hydroxybutanoyl-[acyl-carrier protein]. (3R)-3-Hydroxybutanoyl-[acyl-carrier protein] + NADP+ <=> Acetoacetyl-[acp] + NADPH + H+ (R04533, EC 1.1.1.100). Catalysed by 3-oxoacyl-[acyl-carrier protein] reductase: HW532_03315, HW532_04050, HW532_06530, HW532_06945, fabG (HW532_07135), HW532_08130, HW532_08135, HW532_08160, HW532_09950, HW532_09985, HW532_13305, HW532_16240, HW532_19490, fabG (HW532_19505).
3) (3R)-3-Hydroxybutanoyl-[acyl-carrier protein] => But-2-enoyl-[acyl-carrier protein]. (3R)-3-Hydroxybutanoyl-[acyl-carrier protein] <=> But-2-enoyl-[acyl-carrier protein] + H2O (R04428, EC 4.2.1.59). Catalysed by 3-hydroxyacyl-[acyl-carrier protein] dehydratase / trans-2-decenoyl-[acyl-carrier protein] isomerase: fabA (HW532_12525); 3-hydroxyacyl-[acyl-carrier-protein] dehydratase: fabZ (HW532_01245).
4) But-2-enoyl-[acyl-carrier protein] => Butyryl-[acp]. Butyryl-[acp] + NAD+ <=> But-2-enoyl-[acyl-carrier protein] + NADH + H+ (R04429, EC 1.3.1.9). Catalysed by enoyl-[acyl-carrier protein] reductase I: fabI (HW532_04720), fabI (HW532_12515). Alternatively: Butyryl-[acp] + NADP+ <=> But-2-enoyl-[acyl-carrier protein] + NADPH + H+ (R04430, EC 1.3.1.10). Catalysed by enoyl-[acyl-carrier protein] reductase I: fabI.
5) Butyryl-[acp] + Malonyl-[acyl-carrier protein] => 3-Oxohexanoyl-[acp]. Butyryl-[acp] + Malonyl-[acyl-carrier protein] <=> 3-Oxohexanoyl-[acp] + CO2 + Acyl-carrier protein (R04952, EC 2.3.1.179, 2.3.1.41). Catalysed by 3-oxoacyl-[acyl-carrier-protein] synthase I: fabB; 3-oxoacyl-[acyl-carrier-protein] synthase II: fabF.
6) 3-Oxohexanoyl-[acp] => (3R)-3-Hydroxyhexanoyl-[acyl-carrier protein]. (3R)-3-Hydroxyhexanoyl-[acyl-carrier protein] + NADP+ <=> 3-Oxohexanoyl-[acp] + NADPH + H+ (R04953, EC 1.1.1.100). Catalysed by 3-oxoacyl-[acyl-carrier protein] reductase: HW532_03315, HW532_04050, HW532_06530, HW532_06945, fabG, HW532_08130, HW532_08135, HW532_08160, HW532_09950, HW532_09985, HW532_13305, HW532_16240, HW532_19490.
7) (3R)-3-Hydroxyhexanoyl-[acyl-carrier protein] => trans-Hex-2-enoyl-[acp]. (3R)-3-Hydroxyhexanoyl-[acyl-carrier protein] <=> trans-Hex-2-enoyl-[acp] + H2O (R04954, EC 4.2.1.59). Catalysed by 3-hydroxyacyl-[acyl-carrier protein] dehydratase / trans-2-decenoyl-[acyl-carrier protein] isomerase: fabA; 3-hydroxyacyl-[acyl-carrier-protein] dehydratase: fabZ.
8) trans-Hex-2-enoyl-[acp] => Hexanoyl-[acp]. Hexanoyl-[acp] + NAD+ <=> trans-Hex-2-enoyl-[acp] + NADH + H+ (R04955, EC 1.3.1.9). Catalysed by enoyl-[acyl-carrier protein] reductase I: fabI. Alternatively: Hexanoyl-[acp] + NADP+ <=> trans-Hex-2-enoyl-[acp] + NADPH + H+ (R04956, EC 1.3.1.10). Catalysed by enoyl-[acyl-carrier protein] reductase I: fabI.
9) Hexanoyl-[acp] + Malonyl-[acyl-carrier protein] => 3-Oxooctanoyl-[acp]. Hexanoyl-[acp] + Malonyl-[acyl-carrier protein] <=> 3-Oxooctanoyl-[acp] + CO2 + Acyl-carrier protein (R04957, EC 2.3.1.179, 2.3.1.41). Catalysed by 3-oxoacyl-[acyl-carrier-protein] synthase I: fabB; 3-oxoacyl-[acyl-carrier-protein] synthase II: fabF.
10) 3-Oxooctanoyl-[acp] => (3R)-3-Hydroxyoctanoyl-[acyl-carrier protein]. (3R)-3-Hydroxyoctanoyl-[acyl-carrier protein] + NADP+ <=> 3-Oxooctanoyl-[acp] + NADPH + H+ (R04536, EC 1.1.1.100). Catalysed by 3-oxoacyl-[acyl-carrier protein] reductase: HW532_03315, HW532_04050, HW532_06530, HW532_06945, fabG, HW532_08130, HW532_08135, HW532_08160, HW532_09950, HW532_09985, HW532_13305, HW532_16240, HW532_19490.
11) (3R)-3-Hydroxyoctanoyl-[acyl-carrier protein] => trans-Oct-2-enoyl-[acp]. (3R)-3-Hydroxyoctanoyl-[acyl-carrier protein] <=> trans-Oct-2-enoyl-[acp] + H2O (R04537, EC 4.2.1.59). Catalysed by 3-hydroxyacyl-[acyl-carrier protein] dehydratase / trans-2-decenoyl-[acyl-carrier protein] isomerase: fabA; 3-hydroxyacyl-[acyl-carrier-protein] dehydratase: fabZ.
12) trans-Oct-2-enoyl-[acp] => Octanoyl-[acp]. Octanoyl-[acp] + NAD+ <=> trans-Oct-2-enoyl-[acp] + NADH + H+ (R04958, EC 1.3.1.9). Catalysed by enoyl-[acyl-carrier protein] reductase I: fabI. Alternatively: Octanoyl-[acp] + NADP+ <=> trans-Oct-2-enoyl-[acp] + NADPH + H+ (R04959, EC 1.3.1.10). Catalysed by enoyl-[acyl-carrier protein] reductase I: fabI.
13) Octanoyl-[acp] + Malonyl-[acyl-carrier protein] => 3-Oxodecanoyl-[acp]. Octanoyl-[acp] + Malonyl-[acyl-carrier protein] <=> 3-Oxodecanoyl-[acp] + CO2 + Acyl-carrier protein (R04960, EC 2.3.1.179, 2.3.1.41). Catalysed by 3-oxoacyl-[acyl-carrier-protein] synthase I: fabB; 3-oxoacyl-[acyl-carrier-protein] synthase II: fabF.
14) 3-Oxodecanoyl-[acp] => (3R)-3-Hydroxydecanoyl-[acyl-carrier protein]. (3R)-3-Hydroxydecanoyl-[acyl-carrier protein] + NADP+ <=> 3-Oxodecanoyl-[acp] + NADPH (R04534, EC 1.1.1.100). Catalysed by 3-oxoacyl-[acyl-carrier protein] reductase: HW532_03315, HW532_04050, HW532_06530, HW532_06945, fabG, HW532_08130, HW532_08135, HW532_08160, HW532_09950, HW532_09985, HW532_13305, HW532_16240, HW532_19490.
15) (3R)-3-Hydroxydecanoyl-[acyl-carrier protein] => trans-Dec-2-enoyl-[acp]. (3R)-3-Hydroxydecanoyl-[acyl-carrier protein] <=> trans-Dec-2-enoyl-[acp] + H2O (R04535, EC 4.2.1.59). Catalysed by 3-hydroxyacyl-[acyl-carrier protein] dehydratase / trans-2-decenoyl-[acyl-carrier protein] isomerase: fabA; 3-hydroxyacyl-[acyl-carrier-protein] dehydratase: fabZ.
16) trans-Dec-2-enoyl-[acp] => Decanoyl-[acp]. Decanoyl-[acp] + NAD+ <=> trans-Dec-2-enoyl-[acp] + NADH + H+ (R04961, EC 1.3.1.9). Catalysed by enoyl-[acyl-carrier protein] reductase I: fabI. Alternatively: Decanoyl-[acp] + NADP+ <=> trans-Dec-2-enoyl-[acp] + NADPH + H+ (R04962, EC 1.3.1.10). Catalysed by enoyl-[acyl-carrier protein] reductase I: fabI.
17) Decanoyl-[acp] + Malonyl-[acyl-carrier protein] => 3-Oxododecanoyl-[acp]. Decanoyl-[acp] + Malonyl-[acyl-carrier protein] <=> 3-Oxododecanoyl-[acp] + CO2 + Acyl-carrier protein (R04963, EC 2.3.1.179, 2.3.1.41). Catalysed by 3-oxoacyl-[acyl-carrier-protein] synthase I: fabB; 3-oxoacyl-[acyl-carrier-protein] synthase II: fabF.
18) 3-Oxododecanoyl-[acp] => (3R)-3-Hydroxydodecanoyl-[acyl-carrier protein]. (3R)-3-Hydroxydodecanoyl-[acyl-carrier protein] + NADP+ <=> 3-Oxododecanoyl-[acp] + NADPH + H+ (R04964, EC 1.1.1.100). Catalysed by 3-oxoacyl-[acyl-carrier protein] reductase: HW532_03315, HW532_04050, HW532_06530, HW532_06945, fabG, HW532_08130, HW532_08135, HW532_08160, HW532_09950, HW532_09985, HW532_13305, HW532_16240, HW532_19490.
19) (3R)-3-Hydroxydodecanoyl-[acyl-carrier protein] => trans-Dodec-2-enoyl-[acp]. (3R)-3-Hydroxydodecanoyl-[acyl-carrier protein] <=> trans-Dodec-2-enoyl-[acp] + H2O (R04965, EC 4.2.1.59). Catalysed by 3-hydroxyacyl-[acyl-carrier protein] dehydratase / trans-2-decenoyl-[acyl-carrier protein] isomerase: fabA; 3-hydroxyacyl-[acyl-carrier-protein] dehydratase: fabZ.
20) trans-Dodec-2-enoyl-[acp] => Dodecanoyl-[acyl-carrier protein]. Dodecanoyl-[acyl-carrier protein] + NAD+ <=> trans-Dodec-2-enoyl-[acp] + NADH + H+ (R04724, EC 1.3.1.9). Catalysed by enoyl-[acyl-carrier protein] reductase I: fabI. Alternatively: Dodecanoyl-[acyl-carrier protein] + NADP+ <=> trans-Dodec-2-enoyl-[acp] + NADPH + H+ (R04725, EC 1.3.1.10). Catalysed by enoyl-[acyl-carrier protein] reductase I: fabI.
21) Dodecanoyl-[acyl-carrier protein] + Malonyl-[acyl-carrier protein] => 3-Oxotetradecanoyl-[acp]. Dodecanoyl-[acyl-carrier protein] + Malonyl-[acyl-carrier protein] <=> 3-Oxotetradecanoyl-[acp] + CO2 + Acyl-carrier protein (R04726, EC 2.3.1.179, 2.3.1.41). Catalysed by 3-oxoacyl-[acyl-carrier-protein] synthase I: fabB; 3-oxoacyl-[acyl-carrier-protein] synthase II: fabF.
22) 3-Oxotetradecanoyl-[acp] => (3R)-3-Hydroxytetradecanoyl-[acyl-carrier protein]. (3R)-3-Hydroxytetradecanoyl-[acyl-carrier protein] + NADP+ <=> 3-Oxotetradecanoyl-[acp] + NADPH + H+ (R04566, EC 1.1.1.100). Catalysed by 3-oxoacyl-[acyl-carrier protein] reductase: HW532_03315, HW532_04050, HW532_06530, HW532_06945, fabG, HW532_08130, HW532_08135, HW532_08160, HW532_09950, HW532_09985, HW532_13305, HW532_16240, HW532_19490.
23) (3R)-3-Hydroxytetradecanoyl-[acyl-carrier protein] => trans-Tetradec-2-enoyl-[acp]. (3R)-3-Hydroxytetradecanoyl-[acyl-carrier protein] <=> trans-Tetradec-2-enoyl-[acp] + H2O (R04568, EC 4.2.1.59). Catalysed by 3-hydroxyacyl-[acyl-carrier protein] dehydratase / trans-2-decenoyl-[acyl-carrier protein] isomerase: fabA; 3-hydroxyacyl-[acyl-carrier-protein] dehydratase: fabZ.
24) trans-Tetradec-2-enoyl-[acp] => Tetradecanoyl-[acp]. Tetradecanoyl-[acp] + NAD+ <=> trans-Tetradec-2-enoyl-[acp] + NADH + H+ (R04966, EC 1.3.1.9). Catalysed by enoyl-[acyl-carrier protein] reductase I: fabI. Alternatively: Tetradecanoyl-[acp] + NADP+ <=> trans-Tetradec-2-enoyl-[acp] + NADPH + H+ (R04967, EC 1.3.1.10). Catalysed by enoyl-[acyl-carrier protein] reductase I: fabI.
25) Tetradecanoyl-[acp] + Malonyl-[acyl-carrier protein] => 3-Oxohexadecanoyl-[acp]. Tetradecanoyl-[acp] + Malonyl-[acyl-carrier protein] <=> 3-Oxohexadecanoyl-[acp] + CO2 + Acyl-carrier protein (R04968, EC 2.3.1.179, 2.3.1.41). Catalysed by 3-oxoacyl-[acyl-carrier-protein] synthase I: fabB; 3-oxoacyl-[acyl-carrier-protein] synthase II: fabF.
26) 3-Oxohexadecanoyl-[acp] => (3R)-3-Hydroxypalmitoyl-[acyl-carrier protein]. (3R)-3-Hydroxypalmitoyl-[acyl-carrier protein] + NADP+ <=> 3-Oxohexadecanoyl-[acp] + NADPH + H+ (R04543, EC 1.1.1.100). Catalysed by 3-oxoacyl-[acyl-carrier protein] reductase: HW532_03315, HW532_04050, HW532_06530, HW532_06945, fabG, HW532_08130, HW532_08135, HW532_08160, HW532_09950, HW532_09985, HW532_13305, HW532_16240, HW532_19490.
27) (3R)-3-Hydroxypalmitoyl-[acyl-carrier protein] => trans-Hexadec-2-enoyl-[acp]. (3R)-3-Hydroxypalmitoyl-[acyl-carrier protein] <=> trans-Hexadec-2-enoyl-[acp] + H2O (R04544, EC 4.2.1.59). Catalysed by 3-hydroxyacyl-[acyl-carrier protein] dehydratase / trans-2-decenoyl-[acyl-carrier protein] isomerase: fabA; 3-hydroxyacyl-[acyl-carrier-protein] dehydratase: fabZ.
28) trans-Hexadec-2-enoyl-[acp] => Hexadecanoyl-[acp]. Hexadecanoyl-[acp] + NAD+ <=> trans-Hexadec-2-enoyl-[acp] + NADH + H+ (R04969, EC 1.3.1.9). Catalysed by enoyl-[acyl-carrier protein] reductase I: fabI. Alternatively: Hexadecanoyl-[acp] + NADP+ <=> trans-Hexadec-2-enoyl-[acp] + NADPH + H+ (R04970, EC 1.3.1.10). Catalysed by enoyl-[acyl-carrier protein] reductase I: fabI.

Fatty acid biosynthesis, initiation (module M00082, complete in this genome):
1) Acetyl-CoA => Malonyl-CoA. ATP + Acetyl-CoA + HCO3- <=> ADP + Orthophosphate + Malonyl-CoA (R00742, EC 6.4.1.2). Catalysed by acetyl-CoA carboxylase, biotin carboxylase subunit: accC (HW532_19780); acetyl-CoA carboxylase carboxyl transferase subunit alpha: HW532_06720; acetyl-CoA carboxylase carboxyl transferase subunit beta: HW532_07505; acetyl-CoA carboxylase biotin carboxyl carrier protein: HW532_19785.
2) Malonyl-CoA => Malonyl-[acyl-carrier protein]. Malonyl-CoA + Acyl-carrier protein <=> CoA + Malonyl-[acyl-carrier protein] (R01626, EC 2.3.1.39). Catalysed by [acyl-carrier-protein] S-malonyltransferase: fabD (HW532_19500).
3) From the substrate of step 1: Acetyl-CoA => Acetyl-[acyl-carrier protein]. Reaction R01624. No gene is listed for this step.
4) Acetyl-[acyl-carrier protein] + Malonyl-[acyl-carrier protein] => Acetoacetyl-[acp]. Reaction R04355 (fabB, fabF), as in step 1 of module M00083.
Alternative to steps 3-4: Acetyl-CoA + Malonyl-[acyl-carrier protein] => Acetoacetyl-[acp]. Acetyl-CoA + Malonyl-[acyl-carrier protein] <=> Acetoacetyl-[acp] + CoA + CO2 (R10707, EC 2.3.1.180). Catalysed by 3-oxoacyl-[acyl-carrier-protein] synthase III: HW532_13740, HW532_21010.

beta-Oxidation (module M00087, partly present):
1) Palmitoyl-CoA => trans-Hexadec-2-enoyl-CoA. Palmitoyl-CoA + FAD <=> trans-Hexadec-2-enoyl-CoA + FADH2 (R01279, EC 1.3.8.7, 1.3.8.8, 1.3.99.-). Catalysed by acyl-CoA dehydrogenase: HW532_05605, HW532_09385; long-chain-acyl-CoA dehydrogenase: HW532_13030; acyl-CoA dehydrogenase: HW532_01090.
2) trans-Hexadec-2-enoyl-CoA <=> (S)-3-Hydroxyhexadecanoyl-CoA. (S)-3-Hydroxyhexadecanoyl-CoA <=> trans-Hexadec-2-enoyl-CoA + H2O (R04738, EC 4.2.1.17). Catalysed by enoyl-CoA hydratase: HW532_12185; 3-hydroxyacyl-CoA dehydrogenase / enoyl-CoA hydratase / 3-hydroxybutyryl-CoA epimerase: HW532_01080; enoyl-CoA hydratase: HW532_11595.
3) (S)-3-Hydroxyhexadecanoyl-CoA <=> 3-Oxopalmitoyl-CoA. (S)-3-Hydroxyhexadecanoyl-CoA + NAD+ <=> 3-Oxopalmitoyl-CoA + NADH + H+ (R04737, EC 1.1.1.35). Catalysed by 3-hydroxyacyl-CoA dehydrogenase / enoyl-CoA hydratase / 3-hydroxybutyryl-CoA epimerase: HW532_01080; 3-hydroxyacyl-CoA dehydrogenase: HW532_11590.
4) 3-Oxopalmitoyl-CoA <=> Tetradecanoyl-CoA + Acetyl-CoA. Reaction R03991. No gene is listed for this step.
5) Tetradecanoyl-CoA => trans-Tetradec-2-enoyl-CoA. Tetradecanoyl-CoA + FAD <=> trans-Tetradec-2-enoyl-CoA + FADH2 (R03990, EC 1.3.8.7, 1.3.8.8, 1.3.99.-). Catalysed by acyl-CoA dehydrogenase: HW532_05605, HW532_09385; long-chain-acyl-CoA dehydrogenase: HW532_13030; acyl-CoA dehydrogenase: HW532_01090.
6) trans-Tetradec-2-enoyl-CoA <=> (S)-3-Hydroxytetradecanoyl-CoA. (S)-3-Hydroxytetradecanoyl-CoA <=> trans-Tetradec-2-enoyl-CoA + H2O (R04740, EC 4.2.1.17). Catalysed by enoyl-CoA hydratase: HW532_12185; 3-hydroxyacyl-CoA dehydrogenase / enoyl-CoA hydratase / 3-hydroxybutyryl-CoA epimerase: HW532_01080; enoyl-CoA hydratase: HW532_11595.
7) (S)-3-Hydroxytetradecanoyl-CoA <=> 3-Oxotetradecanoyl-CoA. (S)-3-Hydroxytetradecanoyl-CoA + NAD+ <=> 3-Oxotetradecanoyl-CoA + NADH (R04739, EC 1.1.1.35). Catalysed by 3-hydroxyacyl-CoA dehydrogenase / enoyl-CoA hydratase / 3-hydroxybutyryl-CoA epimerase: HW532_01080; 3-hydroxyacyl-CoA dehydrogenase: HW532_11590.
8) 3-Oxotetradecanoyl-CoA <=> Lauroyl-CoA + Acetyl-CoA. Reaction R03858. No gene is listed for this step.
9) Lauroyl-CoA => 2-trans-Dodecenoyl-CoA. Lauroyl-CoA + FAD <=> 2-trans-Dodecenoyl-CoA + FADH2 (R03857, EC 1.3.8.7, 1.3.8.8, 1.3.99.-). Catalysed by acyl-CoA dehydrogenase: HW532_05605, HW532_09385; long-chain-acyl-CoA dehydrogenase: HW532_13030; acyl-CoA dehydrogenase: HW532_01090.
10) 2-trans-Dodecenoyl-CoA <=> (S)-3-Hydroxydodecanoyl-CoA. (S)-3-Hydroxydodecanoyl-CoA <=> 2-trans-Dodecenoyl-CoA + H2O (R04170, EC 4.2.1.17). Catalysed by enoyl-CoA hydratase: HW532_12185; 3-hydroxyacyl-CoA dehydrogenase / enoyl-CoA hydratase / 3-hydroxybutyryl-CoA epimerase: HW532_01080; enoyl-CoA hydratase: HW532_11595.
11) (S)-3-Hydroxydodecanoyl-CoA <=> 3-Oxododecanoyl-CoA. (S)-3-Hydroxydodecanoyl-CoA + NAD+ <=> 3-Oxododecanoyl-CoA + NADH + H+ (R04741, EC 1.1.1.35). Catalysed by 3-hydroxyacyl-CoA dehydrogenase / enoyl-CoA hydratase / 3-hydroxybutyryl-CoA epimerase: HW532_01080; 3-hydroxyacyl-CoA dehydrogenase: HW532_11590.
12) 3-Oxododecanoyl-CoA <=> Decanoyl-CoA + Acetyl-CoA. Reaction R04742. No gene is listed for this step.
13) Decanoyl-CoA => trans-Dec-2-enoyl-CoA. Decanoyl-CoA + FAD <=> trans-Dec-2-enoyl-CoA + FADH2 (R04754, EC 1.3.8.7, 1.3.8.8, 1.3.99.-). Catalysed by acyl-CoA dehydrogenase: HW532_05605, HW532_09385; long-chain-acyl-CoA dehydrogenase: HW532_13030; acyl-CoA dehydrogenase: HW532_01090.
14) trans-Dec-2-enoyl-CoA <=> (S)-Hydroxydecanoyl-CoA. (S)-Hydroxydecanoyl-CoA <=> trans-Dec-2-enoyl-CoA + H2O (R04744, EC 4.2.1.17). Catalysed by enoyl-CoA hydratase: HW532_12185; 3-hydroxyacyl-CoA dehydrogenase / enoyl-CoA hydratase / 3-hydroxybutyryl-CoA epimerase: HW532_01080; enoyl-CoA hydratase: HW532_11595.
15) (S)-Hydroxydecanoyl-CoA <=> 3-Oxodecanoyl-CoA. (S)-Hydroxydecanoyl-CoA + NAD+ <=> 3-Oxodecanoyl-CoA + NADH + H+ (R04743, EC 1.1.1.35). Catalysed by 3-hydroxyacyl-CoA dehydrogenase: HW532_11590.
16) 3-Oxodecanoyl-CoA <=> Octanoyl-CoA + Acetyl-CoA. Reaction R03778. No gene is listed for this step.
17) Octanoyl-CoA => trans-Oct-2-enoyl-CoA. Octanoyl-CoA + FAD <=> trans-Oct-2-enoyl-CoA + FADH2 (R03777, EC 1.3.8.7, 1.3.8.8, 1.3.99.-). Catalysed by acyl-CoA dehydrogenase: HW532_05605, HW532_09385; long-chain-acyl-CoA dehydrogenase: HW532_13030; acyl-CoA dehydrogenase: HW532_01090.
18) trans-Oct-2-enoyl-CoA <=> (S)-3-Hydroxyoctanoyl-CoA. (S)-3-Hydroxyoctanoyl-CoA <=> trans-Oct-2-enoyl-CoA + H2O (R04746, EC 4.2.1.17). Catalysed by enoyl-CoA hydratase: HW532_12185; 3-hydroxyacyl-CoA dehydrogenase / enoyl-CoA hydratase / 3-hydroxybutyryl-CoA epimerase: HW532_01080; enoyl-CoA hydratase: HW532_11595.
19) (S)-3-Hydroxyoctanoyl-CoA <=> 3-Oxooctanoyl-CoA. (S)-3-Hydroxyoctanoyl-CoA + NAD+ <=> 3-Oxooctanoyl-CoA + NADH + H+ (R04745, EC 1.1.1.35). Catalysed by 3-hydroxyacyl-CoA dehydrogenase / enoyl-CoA hydratase / 3-hydroxybutyryl-CoA epimerase: HW532_01080; 3-hydroxyacyl-CoA dehydrogenase: HW532_11590.
20) 3-Oxooctanoyl-CoA <=> Hexanoyl-CoA + Acetyl-CoA. Reaction R04747. No gene is listed for this step.
21) Hexanoyl-CoA => trans-Hex-2-enoyl-CoA. Hexanoyl-CoA + FAD <=> trans-Hex-2-enoyl-CoA + FADH2 (R04751, EC 1.3.8.7, 1.3.8.8, 1.3.99.-). Catalysed by acyl-CoA dehydrogenase: HW532_05605, HW532_09385; long-chain-acyl-CoA dehydrogenase: HW532_13030; acyl-CoA dehydrogenase: HW532_01090.
22) trans-Hex-2-enoyl-CoA <=> (S)-Hydroxyhexanoyl-CoA. (S)-Hydroxyhexanoyl-CoA <=> trans-Hex-2-enoyl-CoA + H2O (R04749, EC 4.2.1.17). Catalysed by enoyl-CoA hydratase: HW532_12185; 3-hydroxyacyl-CoA dehydrogenase / enoyl-CoA hydratase / 3-hydroxybutyryl-CoA epimerase: HW532_01080.
23) (S)-Hydroxyhexanoyl-CoA <=> 3-Oxohexanoyl-CoA. (S)-Hydroxyhexanoyl-CoA + NAD+ <=> 3-Oxohexanoyl-CoA + NADH + H+ (R04748, EC 1.1.1.35). Catalysed by 3-hydroxyacyl-CoA dehydrogenase / enoyl-CoA hydratase / 3-hydroxybutyryl-CoA epimerase: HW532_01080; 3-hydroxyacyl-CoA dehydrogenase: HW532_11590.
24) 3-Oxohexanoyl-CoA <=> Butanoyl-CoA + Acetyl-CoA. Acetyl-CoA + Butanoyl-CoA <=> CoA + 3-Oxohexanoyl-CoA (R01177, EC 2.3.1.9). Catalysed by acetyl-CoA C-acetyltransferase: HW532_01085, HW532_01955, HW532_05955, HW532_06520, HW532_08105, HW532_10590.
25) Butanoyl-CoA <=> Crotonoyl-CoA. Butanoyl-CoA + FAD <=> FADH2 + Crotonoyl-CoA (R01175, EC 1.3.8.7, 1.3.99.-). Catalysed by acyl-CoA dehydrogenase: HW532_05605, HW532_09385; acyl-CoA dehydrogenase: HW532_01090.
26) Crotonoyl-CoA <=> (S)-3-Hydroxybutanoyl-CoA. (S)-3-Hydroxybutanoyl-CoA <=> Crotonoyl-CoA + H2O (R03026, EC 4.2.1.17). Catalysed by enoyl-CoA hydratase: HW532_12185; 3-hydroxyacyl-CoA dehydrogenase / enoyl-CoA hydratase / 3-hydroxybutyryl-CoA epimerase: HW532_01080; enoyl-CoA hydratase: HW532_11595.
27) (S)-3-Hydroxybutanoyl-CoA <=> Acetoacetyl-CoA. (S)-3-Hydroxybutanoyl-CoA + NAD+ <=> Acetoacetyl-CoA + NADH + H+ (R01975, EC 1.1.1.35). Catalysed by 3-hydroxyacyl-CoA dehydrogenase / enoyl-CoA hydratase / 3-hydroxybutyryl-CoA epimerase: HW532_01080; 3-hydroxyacyl-CoA dehydrogenase: HW532_11590.
28) Acetoacetyl-CoA <=> Acetyl-CoA. 2 Acetyl-CoA <=> CoA + Acetoacetyl-CoA (R00238, EC 2.3.1.9). Catalysed by acetyl-CoA C-acetyltransferase: HW532_01085, HW532_01955, HW532_05955, HW532_06520, HW532_08105, HW532_10590.

Further reactions:
Hexadecanoic acid => Palmitoyl-CoA. ATP + Hexadecanoic acid + CoA <=> AMP + Palmitoyl-CoA + Diphosphate (R01280, EC 6.2.1.3). Catalysed by long-chain-fatty-acid---CoA ligase: HW532_01760, HW532_05570, HW532_07290, HW532_09245.
Hexadecanoyl-[acp] => 3-Oxostearoyl-[acp]. Hexadecanoyl-[acp] + Malonyl-[acyl-carrier protein] <=> 3-Oxostearoyl-[acp] + Acyl-carrier protein + CO2 (R07762, EC 2.3.1.179, 2.3.1.41). Catalysed by 3-oxoacyl-[acyl-carrier-protein] synthase I: fabB; 3-oxoacyl-[acyl-carrier-protein] synthase II: fabF.
3-Oxostearoyl-[acp] => (3R)-3-Hydroxyoctadecanoyl-[acyl-carrier protein]. 3-Oxostearoyl-[acp] + NADPH + H+ <=> (3R)-3-Hydroxyoctadecanoyl-[acyl-carrier protein] + NADP+ (R07763, EC 1.1.1.100). Catalysed by 3-oxoacyl-[acyl-carrier protein] reductase: HW532_03315, HW532_04050, HW532_06530, HW532_06945, fabG, HW532_08130, HW532_08135, HW532_08160, HW532_09950, HW532_09985, HW532_13305, HW532_16240, HW532_19490.
(3R)-3-Hydroxyoctadecanoyl-[acyl-carrier protein] => (2E)-Octadecenoyl-[acp]. (3R)-3-Hydroxyoctadecanoyl-[acyl-carrier protein] <=> (2E)-Octadecenoyl-[acp] + H2O (R07764, EC 2.3.1.-, 4.2.1.-). Catalysed by 3-hydroxyacyl-[acyl-carrier-protein] dehydratase: fabZ.
(2E)-Octadecenoyl-[acp] => Octadecanoyl-[acyl-carrier protein]. (2E)-Octadecenoyl-[acp] + NADH + H+ <=> Octadecanoyl-[acyl-carrier protein] + NAD+ (R07765, EC 1.3.1.9). Catalysed by enoyl-[acyl-carrier protein] reductase I: fabI.

Modules complete in this genome:
beta-Oxidation, acyl-CoA synthesis (M00086)
Fatty acid biosynthesis, initiation (M00082)
Fatty acid biosynthesis, elongation (M00083)
